Path2Models BMID000000141675: Inositol phosphate metabolism
Organism: Streptomyces sp. SirexAA-E
15 reactions and 20 genes.
The model assigns no subsystems; reactions are grouped by the KEGG pathway of their KEGG reaction, so a group may be only a fragment of its pathway. Arrows are two-way because the pipeline did not curate directions.

1. D-glyceraldehyde-3-phosphate aldose-ketose-isomerase, EC 5.3.1.1
   glycerone phosphate <-> D-glyceraldehyde 3-phosphate  (intracellular)
   Genes: SACTE_1367 or MetaCyc_GHMW_1382_MONOMER
   KEGG R01015

2. 1D-myo-inositol-3-phosphate lyase (isomerizing), EC 5.5.1.4
   beta-D-glucose 6-phosphate(2-) <-> 1D-myo-inositol 3-phosphate(2-)  (intracellular)
   Genes: SACTE_3327 or SACTE_5744 or MetaCyc_GHMW_3376_MONOMER or MetaCyc_GHMW_5826_MONOMER
   KEGG R07324

3. 1D-myo-Inositol 3-phosphate phosphohydrolase, EC 3.1.3.25
   H2O + 1D-myo-inositol 3-phosphate(2-) <-> myo-inositol + phosphate  (intracellular)
   Genes: SACTE_5019 or SACTE_5185 or MetaCyc_GHMW_5101_MONOMER or MetaCyc_GHMW_5267_MONOMER or MetaCyc_GHMW_5714_MONOMER
   KEGG R01187

4. myo-Inositol:NAD+ 2-oxidoreductase, EC 1.1.1.18
   H(+) + NADH(2-) + 2,4,6/3,5-pentahydroxycyclohexanone <-> myo-inositol + NAD(+)  (intracellular)
   Genes: SACTE_5491
   KEGG R01183

5. 1D-myo-Inositol 4-phosphate phosphohydrolase, EC 3.1.3.25
   H2O + 1D-myo-inositol 4-phosphate(2-) <-> myo-inositol + phosphate  (intracellular)
   Genes: SACTE_5019 or SACTE_5185
   KEGG R01186

6. 1D-myo-Inositol 1-phosphate phosphohydrolase, EC 3.1.3.25
   H2O + 1D-myo-inositol 1-phosphate(2-) <-> myo-inositol + phosphate  (intracellular)
   Genes: SACTE_5019 or SACTE_5185 or MetaCyc_GHMW_5101_MONOMER or MetaCyc_GHMW_5267_MONOMER or MetaCyc_GHMW_5714_MONOMER
   KEGG R01185

7. 3-Oxopropanoate:NAD+ oxidoreductase (decarboxylating, CoA-acetylating), EC 1.2.1.-, 1.2.1.18, 1.2.1.27
   CoA + 3-oxopropanoate + NAD(+) <-> NADH(2-) + CO(2) + acetyl-CoA(4-)  (intracellular)
   Genes: SACTE_2163 or MetaCyc_GHMW_2189_MONOMER
   KEGG R00705

8. 3-Oxopropanoate:NADP+ oxidoreductase (decarboxylating, CoA-acetylating), EC 1.2.1.-, 1.2.1.18
   CO(2) + acetyl-CoA(4-) + NADPH <-> CoA + 3-oxopropanoate + NADP(+)  (intracellular)
   Genes: SACTE_2163
   KEGG R00706

9. D-chiro-inositol:NAD+ oxidoreductase, EC 1.1.1.18, 1.1.1.n6
   H(+) + NADH(2-) + 2D-2,3,5/4,6-pentahydroxycyclohexanone <-> 1D-chiro-inositol + NAD(+)  (intracellular)
   Genes: SACTE_5491
   KEGG R09951

10. 1-Phosphatidyl-D-myo-inositol inositolphosphohydrolase, EC 3.1.4.3, 4.6.1.13
   H2O + a 1-phosphatidyl-1D-myo-inositol <-> 1,2-diacyl-sn-glycerol + 1D-myo-inositol 1-phosphate(2-)  (intracellular)
   Genes: SACTE_4702 or SACTE_3590
   KEGG R03332

11. 1-Phosphatidyl-1D-myo-inositol-4,5-bisphosphate inositoltrisphosphohydrolase, EC 3.1.4.11
   H2O + 1-phosphatidyl-1D-myo-inositol 3,4-bisphosphate <-> H(+) + 1D-myo-inositol 1,4,5-trisphosphate + 1,2-diacyl-sn-glycerol  (intracellular)
   KEGG R03435

12. 2,4,6/3,5-Pentahydroxycyclohexanone hydro-lyase, EC 4.2.1.44
   H(+) + 3D-3,5/4-trihydroxycyclohexane-1,2-dione + H2O <-> 2,4,6/3,5-pentahydroxycyclohexanone  (intracellular)
   Genes: SACTE_2168
   KEGG R02782

13. 3D-(3,5/4)-Trihydroxycyclohexane-1,2-dione acylhydrolase (decyclizing), EC 3.7.1.-, 3.7.1.n2
   H(+) + 3D-3,5/4-trihydroxycyclohexane-1,2-dione + H2O <-> H(+) + 5-deoxy-D-glucuronate  (intracellular)
   Genes: SACTE_2164
   KEGG R08603

14. 5-Deoxy-glucuranate isomerase, EC 5.3.1.-, 5.3.1.n1
   5-dehydro-2-deoxy-D-gluconate <-> 5-deoxy-D-glucuronate  (intracellular)
   Genes: SACTE_2165
   KEGG R08503

15. ATP:5-dehydro-2-deoxy-D-gluconate 6-phosphotransferase, EC 2.7.1.92
   H(+) + 6-phosphonato-5-dehydro-2-deoxy-D-gluconate(3-) + ADP <-> 5-dehydro-2-deoxy-D-gluconate + ATP  (intracellular)
   Genes: SACTE_2167
   KEGG R05661

Genes: SACTE_1367, MetaCyc_GHMW_1382_MONOMER, SACTE_2163, MetaCyc_GHMW_2189_MONOMER, SACTE_5019, SACTE_5185, MetaCyc_GHMW_5101_MONOMER, MetaCyc_GHMW_5267_MONOMER, MetaCyc_GHMW_5714_MONOMER, SACTE_3327, SACTE_5744, MetaCyc_GHMW_3376_MONOMER, MetaCyc_GHMW_5826_MONOMER, SACTE_5491, SACTE_4702, SACTE_3590, SACTE_2168, SACTE_2164, SACTE_2165, SACTE_2167